Arabidopsis (sysbiolux/ISB705MetabolicNetworkModeling): Ethylbenzene degradation
Organism: Arabidopsis thaliana
3 reactions and 7 genes.
The model file names no subsystems; reactions are grouped by the subsystem or pathway that their identifiers have in BiGG, VMH, KEGG or MetaCyc, so a group may be only a fragment of its pathway.

1. 4-hydroxybutyryl-CoA dehydratase (R05352_c)
   1 (S)-1-Phenylethanol <=> Acetophenone  (cytoplasm)
   Genes: AT1G18270 or (AT3G03330 and IBR1 [AT4G05530])

2. Benzoyl acetate: CoA ligase (R05452_c)
   ATP + CoA + Benzoyl acetate <=> H+ + AMP + Diphosphate + Benzoyl acetyl-CoA  (cytoplasm)
   Genes: OPCL1 [AT1G20510]

3. Benzoyl acetate: CoA ligase (R05506_c)
   CoA + Benzoyl acetyl-CoA <=> Acetyl-CoA + S-Benzoate coenzyme A  (cytoplasm)
   Genes: PKT4 [AT1G04710] or (PKT3 [AT2G33150] and KAT5 [AT5G48880])

Genes: AT1G18270, AT3G03330, IBR1, OPCL1, PKT4, PKT3, KAT5